phenylethanol biosynthesis in an organism or community that the file does not name
Subsystem of L_lactis_310 (DriesClose/Validation-PaRMMoSaHN), a genome-scale metabolic model of an organism or community that the file does not name. It holds 35 reactions and 6 genes.

1. Ethanol:NAD+ oxidoreductase, EC 1.1.1.1
   NAD + Ethanol ⇌ H+ + NADH + Acetaldehyde  (cytosol)
   Genes: MAHDIM_12250
   KEGG R00754; MetaNetX MNXR95725

2. Glycerol:NAD+ oxidoreductase, EC 1.1.1.1
   NAD + Glycerol ⇌ H+ + NADH + D-Glyceraldehyde  (cytosol)
   Genes: MAHDIM_01965 or MAHDIM_02315 or MAHDIM_10890 or MAHDIM_12250
   KEGG R01036; MetaNetX MNXR95709

3. Retinol:NAD+ oxidoreductase, EC 1.1.1.1
   NAD + Retinol ⇌ H+ + NADH + Retinal  (cytosol)
   Genes: MAHDIM_00735 or MAHDIM_12250
   KEGG R02124; MetaNetX MNXR103439

4. Tryptamine:oxygen oxidoreductase(deaminating)(flavin-containing), EC 1.4.3.4, 1.4.3.9
   H2O + O2 + Tryptamine → NH3 + H2O2 + Indoleacetaldehyde  (cytosol)
   Genes: MAHDIM_01715
   KEGG R02173; MetaNetX MNXR104952

5. Propane-1,3-diol:NAD+ 1-oxidoreductase, EC 1.1.1.1
   H+ + NADH + Propanal ⇌ NAD + Optal  (cytosol)
   Genes: MAHDIM_12250
   KEGG R02377; MetaNetX MNXR95727

6. Tyramine:oxygen oxidoreductase(deaminating)(flavin-containing), EC 1.4.3.4, 1.4.3.9
   H2O + O2 + Tyramine → NH3 + H2O2 + 4-Hydroxyphenylacetaldehyde  (cytosol)
   Genes: MAHDIM_01715
   KEGG R02382; MetaNetX MNXR104996

7. 4-Hydroxyphenylethanol:NAD+ oxidoreductase, EC 1.1.1.1
   NAD + Tyrosol ⇌ H+ + NADH + 4-Hydroxyphenylacetaldehyde  (cytosol)
   Genes: MAHDIM_12250
   KEGG R04304; MetaNetX MNXR108795

8. Aminoacetone:oxygen oxidoreductase(deaminating)(flavin-containing), EC 1.4.3.4, 1.4.3.9
   H2O + O2 + Aminoacetone → NH3 + H2O2 + 2-Oxopropanal  (cytosol)
   Genes: MAHDIM_01715
   KEGG R02529; MetaNetX MNXR95149

9. 4-[(1R)-2-Amino-1-hydroxyethyl]-1,2-benzenediol:oxygen oxidoreductase(deaminating)(flavin-containing), EC 1.4.3.4, 1.4.3.9
   H2O + O2 + Arterenol → NH3 + H2O2 + 3,4-Dihydroxymandelaldehyde  (cytosol)
   Genes: MAHDIM_01715
   KEGG R02532; MetaNetX MNXR94988

10. 3,4-Dihydroxyphenylethyleneglycol:NAD+ oxidoreductase, EC 1.1.1.1
   NAD + 3,4-Dihydroxyphenylethyleneglycol ⇌ H+ + NADH + 3,4-Dihydroxymandelaldehyde  (cytosol)
   Genes: MAHDIM_12250
   KEGG R04880; MetaNetX MNXR94833

11. Phenylethylalcohol:NAD+ oxidoreductase, EC 1.1.1.1
   NAD + 2-phenylethanol ⇌ H+ + NADH + alpha-Tolualdehyde  (cytosol)
   Genes: MAHDIM_12250
   KEGG R02611; MetaNetX MNXR95722

12. Phenethylamine:oxygen oxidoreductase (deaminating), EC 1.4.3.4, 1.4.3.9
   H2O + O2 + Phenethylamine → NH3 + H2O2 + alpha-Tolualdehyde  (cytosol)
   Genes: MAHDIM_01715
   KEGG R02613; MetaNetX MNXR102461

13. 5-Hydroxytryptamine:oxygen oxidoreductase(deaminating)(flavin-containing), EC 1.4.3.4, 1.4.3.9
   H2O + O2 + Serotonin → NH3 + H2O2 + 5-Hydroxyindoleacetaldehyde  (cytosol)
   Genes: MAHDIM_01715
   KEGG R02908; MetaNetX MNXR95082

14. 4-[(1R)-1-Hydroxy-2-(methylamino)ethyl]-1,2-benzenediol:oxygen oxidoreductase(deaminating)(flavin-containing), EC 1.4.3.4, 1.4.3.9
   H2O + O2 + L-Adrenaline → H2O2 + Methanamine + 3,4-Dihydroxymandelaldehyde  (cytosol)
   Genes: MAHDIM_01715
   KEGG R02919; MetaNetX MNXR107825

15. N-Acetylputrescine:oxygen oxidoreductase(deaminating)(flavin-containing), EC 1.4.3.4, 1.4.3.9
   H2O + O2 + N-Acetylputrescine → NH3 + H2O2 + N4-Acetylaminobutanal  (cytosol)
   Genes: MAHDIM_01715
   KEGG R04025; MetaNetX MNXR95900

16. 4-(2-Aminoethyl)-1,2-benzenediol:oxygen oxidoreductase(deaminating)(flavin-containing), EC 1.4.3.4, 1.4.3.9
   H2O + O2 + Dopamine → NH3 + H2O2 + Protocatechuatealdehyde  (cytosol)
   Genes: MAHDIM_01715
   KEGG R04300; MetaNetX MNXR94989

17. N-Methylhistamine:oxygen oxidoreductase (deaminating) (copper-containing), EC 1.4.3.4, 1.4.3.9
   H2O + O2 + 3-Methylhistamine → NH3 + H2O2 + Methylimidazoleacetaldehyde  (cytosol)
   Genes: MAHDIM_01715
   KEGG R04674; MetaNetX MNXR109037

18. rxn03282, EC 1.1.1.1
   NAD + 5beta-Cholestane-3alpha,7alpha,26-triol ⇌ H+ + NADH + 3alpha,7alpha-Dihydroxy-5beta-cholestan-26-al  (cytosol)
   Genes: MAHDIM_12250
   KEGG R04805; MetaNetX MNXR109129

19. 3-Methoxytyramine:oxygen oxidoreductase (deaminating) (copper-containing), EC 1.4.3.4, 1.4.3.9
   H2O + O2 + 3-Methoxytyramine → NH3 + H2O2 + 3-Methoxy-4-hydroxyphenylacetaldehyde  (cytosol)
   Genes: MAHDIM_01715
   KEGG R04890; MetaNetX MNXR94931

20. L-Normetanephrine:oxygen oxidoreductase (deaminating) (copper-containing), EC 1.4.3.4, 1.4.3.9
   H2O + O2 + L-Normetanephrine → NH3 + H2O2 + 3-Methoxy-4-hydroxyphenylglycolaldehyde  (cytosol)
   Genes: MAHDIM_01715
   KEGG R04893; MetaNetX MNXR109198

21. L-Metanephrine:oxygen oxidoreductase (deaminating) (flavin-containing), EC 1.4.3.4, 1.4.3.9
   H2O + O2 + L-Metanephrine → H2O2 + Methanamine + 3-Methoxy-4-hydroxyphenylglycolaldehyde  (cytosol)
   Genes: MAHDIM_01715
   KEGG R04894; MetaNetX MNXR109199

22. 3-Hydroxykynurenamine:oxygen oxidoreductase(deaminating)(flavin-containing), EC 1.4.3.4, 1.4.3.9
   O2 + 3-Hydroxykynurenamine → NH3 + H2O2 + Quinoline-4,8-diol  (cytosol)
   Genes: MAHDIM_01715
   KEGG R04907; MetaNetX MNXR94907

23. 5-Hydroxykynurenamine:oxygen oxidoreductase(deaminating)(flavin-containing), EC 1.4.3.4, 1.4.3.9
   O2 + 5-Hydroxykynurenamine → NH3 + H2O2 + Quinoline-4,6-diol  (cytosol)
   Genes: MAHDIM_01715

24. 3-Methylbutanol:NAD(P) oxidoreductase, EC 1.1.1.1
   NAD + Isoamyl alcohol ⇌ H+ + NADH + 3-Methylbutanal  (cytosol)
   Genes: MAHDIM_12250
   MetaNetX MNXR95720

25. 1-hydroxymethylnaphthalene:NAD+ oxidoreductase, EC 1.1.1.1
   NAD + 1-Naphthalenemethanol ⇌ H+ + NADH + 1-Naphthaldehyde  (cytosol)
   Genes: MAHDIM_12250
   KEGG R06917; MetaNetX MNXR110642

26. (2-naphthyl)methanol:NAD+ oxidoreductase, EC 1.1.1.1
   NAD + (2-Naphthyl)methanol ⇌ H+ + NADH + 2-Naphthaldehyde  (cytosol)
   Genes: MAHDIM_12250
   KEGG R06927; MetaNetX MNXR110652

27. Trichloroethanol:NAD+ oxidoreductase, EC 1.1.1.1
   H+ + NADH + Chloral hydrate → H2O + NAD + Trichloroethanol  (cytosol)
   Genes: MAHDIM_12250
   KEGG R07105; MetaNetX MNXR110813

28. alcophosphamide:NAD+ oxidoreductase, EC 1.1.1.1
   H+ + NADH + Aldophosphamide ⇌ NAD + Alcophosphamide  (cytosol)
   Genes: MAHDIM_12250
   KEGG R08281; MetaNetX MNXR111836

29. 2-phenyl-1,3-propanediol monocarbamate:NAD+ oxidoreductase, EC 1.1.1.1
   NAD + 2-Phenyl-1,3-propanediol monocarbamate ⇌ H+ + NADH + 3-Carbamoyl-2-phenylpropionaldehyde  (cytosol)
   Genes: MAHDIM_12250
   KEGG R08306; MetaNetX MNXR111858

30. 4-hydroxy-5-phenyltetrahydro-1,3-oxazin-2-one:NAD+ oxidoreductase, EC 1.1.1.1
   NAD + 4-Hydroxy-5-phenyltetrahydro-1,3-oxazin-2-one ⇌ H+ + NADH + 5-Phenyl-1,3-oxazinane-2,4-dione  (cytosol)
   Genes: MAHDIM_12250
   KEGG R08310; MetaNetX MNXR111862

31. didemethylcitalopram:oxygen oxidoreductase(deaminating)(flavin-containing), EC 1.4.3.4, 1.4.3.9
   H2O + O2 + Didemethylcitalopram → NH3 + H2O2 + Citalopram aldehyde  (cytosol)
   Genes: MAHDIM_01715
   KEGG R08348; MetaNetX MNXR97217

32. Citalopram:oxygen oxidoreductase(deaminating)(flavin-containing), EC 1.4.3.4, 1.4.3.9
   H2O + O2 + Citalopram → H2O2 + Citalopram aldehyde + (CH3)2NH  (cytosol)
   Genes: MAHDIM_01715
   KEGG R08346; MetaNetX MNXR111897

33. Demethylcitalopram:oxygen oxidoreductase(deaminating)(flavin-containing), EC 1.4.3.4, 1.4.3.9
   H2O + O2 + Demethylcitalopram → H2O2 + Methanamine + Citalopram aldehyde  (cytosol)
   Genes: MAHDIM_01715
   KEGG R08347; MetaNetX MNXR111898

34. trans-3-Chloro-2-propene-1-ol:NAD+ oxidoreductase, EC 1.1.1.1
   NAD + trans-3-Chloro-2-propene-1-ol ⇌ H+ + NADH + 3-Chloroallyl aldehyde  (cytosol)
   Genes: MAHDIM_12250
   KEGG R05233; MetaNetX MNXR109409

35. cis-3-Chloro-2-propene-1-ol:NAD+ oxidoreductase, EC 1.1.1.1
   NAD + cis-3-Chloro-2-propene-1-ol ⇌ H+ + NADH + cis-3-Chloroallyl aldehyde  (cytosol)
   Genes: MAHDIM_12250
   KEGG R05234; MetaNetX MNXR109410

Genes: MAHDIM_12250, MAHDIM_01965, MAHDIM_02315, MAHDIM_10890, MAHDIM_00735, MAHDIM_01715